AGORA 1.03 Clostridium symbiosum WAL-14163: Pentose phosphate pathway
Organism: Clostridium symbiosum WAL-14163
21 reactions and 44 genes.

reaction | equation | compartment | EC | gene rule | PMID
DRBK: Deoxyribokinase | ATP + 2-deoxy-D-ribose -> 2-deoxy-D-ribose 5-phosphate(2-) + ADP + H+ | cytosol | 2.7.1.15 | 742740.3.peg.2100 or (742740.3.peg.3142 and 742740.3.peg.3143) or 742740.3.peg.742 | -
DRPAr: 2-Deoxy-D-ribose-5-phosphate acetaldehyde-lyase | 2-deoxy-D-ribose 5-phosphate(2-) <-> acetaldehyde + Glyceraldehyde 3-phosphate | cytosol | - | 742740.3.peg.4086 | -
EDA_R: 2-dehydro-3-deoxy-D-gluconate-6-phosphate | 2-Dehydro-3-deoxy-D-gluconate 6-phosphate <-> Glyceraldehyde 3-phosphate + pyruvate | cytosol | - | 742740.3.peg.4875 | -
TALA: Transaldolase | Glyceraldehyde 3-phosphate + Sedoheptulose 7-phosphate <-> D-Erythrose 4-phosphate + D-Fructose 6-phosphate | cytosol | 2.2.1.2 | 742740.3.peg.4103 or 742740.3.peg.4825 or 742740.3.peg.4935 or 742740.3.peg.789 | -
FBA3: Sedoheptulose 1,7-bisphosphate D-glyceraldehyde-3-phosphate-lyase | Sedoheptulose 1,7-bisphosphate <-> Dihydroxyacetone phosphate + D-Erythrose 4-phosphate | cytosol | 4.1.2, 4.1.2.13 | 742740.3.peg.3423 or 742740.3.peg.561 | -
TKT2: Transketolase | D-Erythrose 4-phosphate + D-xylulose 5-phosphate(2-) <-> D-Fructose 6-phosphate + Glyceraldehyde 3-phosphate | cytosol | 2.2.1.1 | (742740.3.peg.1332 and 742740.3.peg.1333) or 742740.3.peg.4015 or (742740.3.peg.4820 and 742740.3.peg.4821) or (742740.3.peg.4826 and 742740.3.peg.4827) or (742740.3.peg.4936 and 742740.3.peg.4937) | -
TKT1: Transketolase | alpha-D-Ribose 5-phosphate + D-xylulose 5-phosphate(2-) <-> Glyceraldehyde 3-phosphate + Sedoheptulose 7-phosphate | cytosol | 2.2.1.1 | (742740.3.peg.1332 and 742740.3.peg.1333) or 742740.3.peg.4015 or (742740.3.peg.4820 and 742740.3.peg.4821) or (742740.3.peg.4826 and 742740.3.peg.4827) or (742740.3.peg.4936 and 742740.3.peg.4937) | -
PFK_3: ATPSedoheptulose 7-phosphate 1-phosphotransferase | ATP + Sedoheptulose 7-phosphate -> ADP + H+ + Sedoheptulose 1,7-bisphosphate | cytosol | 2.7.1, 2.7.1.11 | 742740.3.peg.3264 or 742740.3.peg.4097 or 742740.3.peg.445 or 742740.3.peg.4903 | -
r0570: 2-Deoxy-D-Ribose 1-Phosphate 1, 5-Phosphomutase Ec:5.4.2.7 | 2-Deoxy-D-ribose 1-phosphate <-> 2-deoxy-D-ribose 5-phosphate(2-) | cytosol | - | 742740.3.peg.4084 | -
G6PBDH: beta-D-Glucose-6-phosphateNADP+ 1-oxoreductase | beta-D-glucose 6-phosphate + NADP+ <-> 6-phospho-D-glucono-1,5-lactone + H+ + NADPH | cytosol | 1.1.1.363, 1.1.1.49 | 742740.3.peg.2689 | -
G6PDH2r: Glucose 6-Phosphate Dehydrogenase | D-Glucose 6-phosphate + NADP+ <-> 6-phospho-D-glucono-1,5-lactone + H+ + NADPH | cytosol | 1.1.1.363, 1.1.1.49 | 742740.3.peg.2689 | -
GNK: gluconokinase | ATP + D-gluconate -> 6-Phospho-D-gluconate + ADP + H+ | cytosol | 2.7.1.12 | 742740.3.peg.4868 | -
GND: Phosphogluconate Dehydrogenase | 6-Phospho-D-gluconate + NADP+ -> CO2 + NADPH + D-ribulose 5-phosphate(2-) | cytosol | 1.1.1.351, 1.1.1.44 | 742740.3.peg.2690 or 742740.3.peg.4877 | -
RPE: Ribulose 5-Phosphate 3-Epimerase | D-ribulose 5-phosphate(2-) <-> D-xylulose 5-phosphate(2-) | cytosol | 5.1.3.1 | 742740.3.peg.2930 or 742740.3.peg.4520 | -
RPI: Ribose-5-Phosphate Isomerase | alpha-D-Ribose 5-phosphate <-> D-ribulose 5-phosphate(2-) | cytosol | 5.3.1.6 | 742740.3.peg.2497 | -
PPM: Phosphopentomutase | alpha-D-Ribose 1-phosphate <-> alpha-D-Ribose 5-phosphate | cytosol | 5.4.2, 5.4.2.2, 5.4.2.7 | 742740.3.peg.4084 | -
PRPPS: Phosphoribosylpyrophosphate Synthetase | ATP + alpha-D-Ribose 5-phosphate <-> AMP + H+ + 5-Phospho-alpha-D-ribose 1-diphosphate | cytosol | 2.7.6.1 | 742740.3.peg.4480 or 742740.3.peg.4837 | -
RBK: Ribokinase | ATP + D-ribose -> ADP + H+ + alpha-D-Ribose 5-phosphate | cytosol | 2.7.1.15 | 742740.3.peg.2100 or (742740.3.peg.3142 and 742740.3.peg.3143) or 742740.3.peg.742 | -
RBK_D: D-Ribulokinase | ATP + D-ribulose -> ADP + H+ + D-ribulose 5-phosphate(2-) | cytosol | - | 742740.3.peg.2150 or 742740.3.peg.2927 or 742740.3.peg.4933 | -
RBK_L1: L-ribulokinase (L-ribulose) | ATP + L-Ribulose -> ADP + H+ + L-Ribulose 5-phosphate | cytosol | 2.7.1.16 | 742740.3.peg.2150 or 742740.3.peg.2927 or 742740.3.peg.4933 | -
XYLK: Xylulokinase | ATP + D-xylulose -> ADP + H+ + D-xylulose 5-phosphate(2-) | cytosol | 2.7.1.17 | 742740.3.peg.1018 or 742740.3.peg.1252 or (742740.3.peg.2461 and 742740.3.peg.2463) or 742740.3.peg.4354 or 742740.3.peg.547 | -

Genes: 742740.3.peg.2100, 742740.3.peg.3142, 742740.3.peg.3143, 742740.3.peg.742, 742740.3.peg.4086, 742740.3.peg.4875, 742740.3.peg.3423, 742740.3.peg.561, 742740.3.peg.2689, 742740.3.peg.2690, 742740.3.peg.4877, 742740.3.peg.4868, 742740.3.peg.3264, 742740.3.peg.4097, 742740.3.peg.445, 742740.3.peg.4903, 742740.3.peg.4084, 742740.3.peg.4480, 742740.3.peg.4837, 742740.3.peg.2150, 742740.3.peg.2927, 742740.3.peg.4933, 742740.3.peg.2930, 742740.3.peg.4520, 742740.3.peg.2497, 742740.3.peg.4103, 742740.3.peg.4825, 742740.3.peg.4935, 742740.3.peg.789, 742740.3.peg.1332, 742740.3.peg.1333, 742740.3.peg.4015, 742740.3.peg.4820, 742740.3.peg.4821, 742740.3.peg.4826, 742740.3.peg.4827, 742740.3.peg.4936, 742740.3.peg.4937, 742740.3.peg.1018, 742740.3.peg.1252, 742740.3.peg.2461, 742740.3.peg.2463, 742740.3.peg.4354, 742740.3.peg.547